2014_05_23_models_and_deads (marichards/methanococcus): Thiamine metabolism
Organism: an organism or community that the file does not name
6 reactions and 4 genes.
The model file names no subsystems; reactions are grouped by the subsystem or pathway that their identifiers have in BiGG, VMH, KEGG or MetaCyc, so a group may be only a fragment of its pathway.

1. ATP:4-amino-5-hydroxymethyl-2-methylpyrimidine 5-phosphotransferase, EC 2.7.1.49
   ATP + Toxopyrimidine ⇌ ADP + 4-Amino-5-phosphomethyl-2-methylpyrimidine  (cytosol)
   Genes: mmp1639

2. ATP:4-amino-2-methyl-5-phosphomethylpyrimidine phosphotransferase, EC 2.7.4.7
   ATP + 4-Amino-5-phosphomethyl-2-methylpyrimidine ⇌ ADP + 4-Amino-2-methyl-5-diphosphomethylpyrimidine  (cytosol)
   Genes: mmp1639

3. 2-Methyl-4-amino-5-hydroxymethylpyrimidine-diphosphate:4-methyl-5-, EC 2.5.1.3
   H + 4-Amino-2-methyl-5-diphosphomethylpyrimidine + 4-Methyl-5-2-phosphoethyl-thiazole ⇌ PPi + Thiamine_phosphate  (cytosol)
   Genes: mmp1139

4. ATP:thiamin-phosphate phosphotransferase, EC 2.7.4.16
   ATP + Thiamine_phosphate ⇌ ADP + TPP  (cytosol)
   Genes: mmp1124

5. ATP:4-methyl-5-(2-hydroxyethyl)-thiazole 2-phosphotransferase, EC 2.7.1.50
   ATP + 4-Methyl-5-2-hydroxyethyl-thiazole ⇌ ADP + 4-Methyl-5-2-phosphoethyl-thiazole  (cytosol)
   Genes: mmp1138

6. ATP:thiamine phosphotransferase, EC 2.7.1.89
   ATP + Thiamin → ADP + Thiamine_phosphate  (cytosol)